One subsystem of AGORA2 Aggregatibacter aphrophilus NJ8700, a genome-scale metabolic model of Aggregatibacter aphrophilus NJ8700, version 2.01: 25 reactions and 25 genes.

1. alcohol dehydrogenase (ethanol), EC 1.1.1.1, 1.1.1.71
   Ethanol + NAD+ ⇌ Acetaldehyde + H+ + NADH  (cytosol)
   Genes: g.2675.peg.51 or g.2675.peg.51

2. Enolase, EC 4.2.1.11
   D-Glycerate 2-phosphate ⇌ H2O + Phosphoenolpyruvate  (cytosol)
   Genes: 634176.4.1667_3.peg

3. Pyruvate Kinase, EC 2.7.1.40
   ADP + H+ + Phosphoenolpyruvate → ATP + Pyruvate  (cytosol)
   Genes: 634176.4.779_36.peg

4. L-Lactate Dehydrogenase, EC 1.1.1.27
   L-lactate + NAD+ ⇌ H+ + NADH + Pyruvate  (cytosol)
   Genes: g.2675.peg.538 or g.2675.peg.538

5. fructose-1-phosphate kinase, EC 2.7.1.56
   ATP + D-Fructose 1-phosphate → ADP + D-Fructose 1,6-bisphosphate + H+  (cytosol)
   Genes: 634176.4.peg.1756

6. Fructose-Bisphosphate Aldolase, EC 4.1.2.13
   D-Fructose 1,6-bisphosphate ⇌ Dihydroxyacetone phosphate + Glyceraldehyde 3-phosphate  (cytosol)
   Genes: 634176.4.1618_5.peg

7. Triose-Phosphate Isomerase, EC 5.3.1.1
   Dihydroxyacetone phosphate ⇌ Glyceraldehyde 3-phosphate  (cytosol)
   Genes: 634176.4.85_45.peg

8. Glyceraldehyde-3-Phosphate Dehydrogenase, EC 1.2.1.12, 1.2.1.59
   Glyceraldehyde 3-phosphate + NAD+ + phosphate ⇌ 3-Phospho-D-glyceroyl phosphate + H+ + NADH  (cytosol)

9. Acylphosphatase, EC 3.6.1.7
   3-Phospho-D-glyceroyl phosphate + H2O → 3-Phospho-D-glycerate + H+ + phosphate  (cytosol)
   Genes: g.2675.peg.1260

10. Phosphoglycerate Kinase, EC 2.7.2.3
   3-Phospho-D-glycerate + ATP ⇌ 3-Phospho-D-glyceroyl phosphate + ADP  (cytosol)
   Genes: 634176.4.1617_30.peg

11. Diphosphoglyceromutase, EC 5.4.2.4
   3-Phospho-D-glyceroyl phosphate ⇌ 2,3-bisphosphonato-D-glycerate(5-) + H+  (cytosol)
   Genes: g.2675.peg.835

12. Phosphoglycerate Mutase, EC 5.4.2.1, 5.4.2.11, 5.4.2.12
   D-Glycerate 2-phosphate ⇌ 3-Phospho-D-glycerate  (cytosol)
   Genes: 634176.4.1966_33.peg

13. Fructose-Bisphosphatase, EC 3.1.3.11
   D-Fructose 1,6-bisphosphate + H2O → D-Fructose 6-phosphate + phosphate  (cytosol)
   Genes: 634176.4.1315_8.peg or 634176.4.1857_10.peg

14. beta-D-Glucose 6-phosphate ketol-isomerase, EC 5.3.1.9
   beta-D-glucose 6-phosphate ⇌ D-Fructose 6-phosphate  (cytosol)
   Genes: g.2675.peg.1671

15. Phosphofructokinase, EC 2.7.1.11
   ATP + D-Fructose 6-phosphate → ADP + D-Fructose 1,6-bisphosphate + H+  (cytosol)
   Genes: 634176.4.102_22.peg

16. Glucose-6-Phosphate Isomerase, EC 5.3.1.9
   D-Glucose 6-phosphate ⇌ D-Fructose 6-phosphate  (cytosol)
   Genes: 634176.4.637_27.peg

17. Glucose-1-phosphatase, irreversible
   D-Glucose 1-phosphate + H2O → D-glucose + phosphate  (cytosol)
   Genes: g.2675.peg.1557

18. aldose 1-epimerase (glucose), reversible, EC 5.1.3.3
   beta D-glucose ⇌ D-glucose  (cytosol)
   Genes: g.2675.peg.556 or g.2675.peg.2213

19. Hexokinase (D-Glucose:ATP), EC 2.7.1.1, 2.7.1.2
   ATP + D-glucose → ADP + D-Glucose 6-phosphate + H+  (cytosol)

20. alpha-D-Glucose 6-phosphate ketol-isomerase, EC 5.3.1.9
   D-Glucose 6-phosphate ⇌ beta-D-glucose 6-phosphate  (cytosol)
   Genes: g.2675.peg.1671

21. Phosphoglucomutase, EC 5.4.2.2, 5.4.2.5, 5.4.2.8
   D-Glucose 1-phosphate ⇌ D-Glucose 6-phosphate  (cytosol)

22. glucose-1-phosphate adenylyltransferase, EC 2.7.7.27
   ATP + D-Glucose 1-phosphate + H+ → ADP alpha-D-glucoside(2-) + Diphosphate  (cytosol)
   Genes: g.2675.peg.1453 and unknown gene

23. pyruvate dehydrogenase (dihydrolipoamide) reversible, EC 2.3.1.12
   S-Acetyldihydrolipoamide + CoA ⇌ Acetyl-CoA + dihydrolipoamide  (cytosol)
   Genes: g.2675.peg.1795

24. pyruvate dehydrogenase (dihydrolipoamide dehydrogenase), EC 1.8.1.4
   dihydrolipoamide + NAD+ → H+ + lipoamide + NADH  (cytosol)
   Genes: g.2675.peg.1961 or g.2675.peg.1961

25. Phosphofructokinase, EC 2.7.1.11
   ATP + D-Tagatose 6-phosphate → ADP + H+ + D-Tagatose 1,6-biphosphate  (cytosol)
   Genes: (g.2675.peg.659 and unknown gene) or g.2675.peg.299 or g.2675.peg.254

Genes: g.2675.peg.1260, g.2675.peg.51, g.2675.peg.835, 634176.4.1667_3.peg, 634176.4.1618_5.peg, 634176.4.1315_8.peg, 634176.4.1857_10.peg, 634176.4.peg.1756, g.2675.peg.1557, g.2675.peg.1671, g.2675.peg.556, g.2675.peg.2213, g.2675.peg.1453, g.2675.peg.538, g.2675.peg.1795, g.2675.peg.1961, 634176.4.102_22.peg, g.2675.peg.659, g.2675.peg.299, g.2675.peg.254, 634176.4.637_27.peg, 634176.4.1617_30.peg, 634176.4.1966_33.peg, 634176.4.779_36.peg, 634176.4.85_45.peg

Subsystem: Glycolysis/gluconeogenesis